MYb416 (Mvgnu/glyclact): Tyrosine, Tryptophan, and Phenylalanine Metabolism
Organism: an organism or community that the file does not name
23 reactions and 30 genes.
The model file names no subsystems; reactions are grouped by the subsystem or pathway that their identifiers have in BiGG, VMH, KEGG or MetaCyc, so a group may be only a fragment of its pathway.

1. Amidase (AMID2), EC 3.5.1.11, 3.5.1.4
   H2O + 2 Phenylacetamide => Ammonium + Phenylacetic acid  (cytosol)
   Genes: DNICLGPH_04847

2. 3-deoxy-D-arabino-heptulosonate 7-phosphate synthetase (DDPA), EC 2.5.1.54
   D-Erythrose 4-phosphate + H2O + Phosphoenolpyruvate => 2-Dehydro-3-deoxy-D-arabino-heptonate 7-phosphate + Phosphate  (cytosol)
   Genes: DNICLGPH_00870 or DNICLGPH_02249 or DNICLGPH_03059

3. 3-dehydroquinate synthase (DHQS), EC 4.2.3.4
   2-Dehydro-3-deoxy-D-arabino-heptonate 7-phosphate => 3-Dehydroquinate + Phosphate  (cytosol)
   Genes: DNICLGPH_04489

4. 3-dehydroquinate dehydratase, irreversible (DHQTi), EC 4.2.1.10
   3-Dehydroquinate => 3-Dehydroshikimate + H2O  (cytosol)
   Genes: DNICLGPH_00860 or DNICLGPH_04696 or DNICLGPH_05560

5. Shikimate dehydrogenase (SHK3Dr), EC 1.1.1.25, 1.1.1.282
   3-Dehydroshikimate + H+ + NADPH <=> NADP+ + Shikimate  (cytosol)
   Genes: DNICLGPH_01306 or DNICLGPH_01871

6. Shikimate kinase (SHKK), EC 2.7.1.71
   ATP + Shikimate => ADP + H+ + Shikimate 5-phosphate  (cytosol)
   Genes: DNICLGPH_01912 or DNICLGPH_04490

7. 3-phosphoshikimate 1-carboxyvinyltransferase (PSCVT), EC 2.5.1.19
   Phosphoenolpyruvate + Shikimate 5-phosphate <=> 5-O-(1-Carboxyvinyl)-3-phosphoshikimate + Phosphate  (cytosol)
   Genes: DNICLGPH_02439

8. Chorismate synthase (CHORS), EC 4.2.3.5
   5-O-(1-Carboxyvinyl)-3-phosphoshikimate => Chorismate + Phosphate  (cytosol)
   Genes: DNICLGPH_04165

9. Anthranilate synthase (ANS), EC 4.1.3.27
   Chorismate + L-Glutamine => Anthranilate + L-Glutamate + H+ + Pyruvate  (cytosol)
   Genes: DNICLGPH_02339 or DNICLGPH_04479 or (DNICLGPH_05177 and DNICLGPH_05179)

10. Anthranilate phosphoribosyltransferase (ANPRT), EC 2.4.2.18
   Anthranilate + 5-Phospho-alpha-D-ribose 1-diphosphate => Diphosphate + N-(5-Phospho-D-ribosyl)anthranilate  (cytosol)
   Genes: DNICLGPH_02339 or DNICLGPH_05179

11. Phosphoribosylanthranilate isomerase (irreversible) (PRAIi), EC 5.3.1.24
   N-(5-Phospho-D-ribosyl)anthranilate => 1-(2-Carboxyphenylamino)-1-deoxy-D-ribulose 5-phosphate  (cytosol)
   Genes: DNICLGPH_05180

12. Indole-3-glycerol-phosphate synthase (IGPS), EC 4.1.1.48
   1-(2-Carboxyphenylamino)-1-deoxy-D-ribulose 5-phosphate + H+ => C'-(3-Indolyl)-glycerol 3-phosphate + CO2 + H2O  (cytosol)
   Genes: DNICLGPH_05180

13. Tryptophan synthase (indoleglycerol phosphate) (TRPS1), EC 4.2.1.20
   C'-(3-Indolyl)-glycerol 3-phosphate + L-Serine => Glyceraldehyde 3-phosphate + H2O + L-Tryptophan  (cytosol)
   Genes: DNICLGPH_05181 and DNICLGPH_05182

14. Tryptophan synthase (indoleglycerol phosphate) (TRPS3), EC 4.1.2.8, 4.2.1.20
   C'-(3-Indolyl)-glycerol 3-phosphate => Glyceraldehyde 3-phosphate + Indole  (cytosol)
   Genes: DNICLGPH_05181 and DNICLGPH_05182

15. Tryptophan synthase (indole) (TRPS2), EC 4.2.1.122, 4.2.1.20
   Indole + L-Serine => H2O + L-Tryptophan  (cytosol)
   Genes: DNICLGPH_05181 and DNICLGPH_05182

16. Phenylalanine transaminase (PHETA1), EC 2.6.1.1, 2.6.1.5, 2.6.1.57, 2.6.1.9
   2-Oxoglutarate + L-Phenylalanine <=> L-Glutamate + Phenylpyruvate  (cytosol)
   Genes: DNICLGPH_01081 or DNICLGPH_01094 or DNICLGPH_01852 or DNICLGPH_02458 or DNICLGPH_03343 or DNICLGPH_03870

17. Tyrosine transaminase (TYRTA), EC 2.6.1.1, 2.6.1.5, 2.6.1.57, 2.6.1.9
   2-Oxoglutarate + L-Tyrosine <=> 3-(4-Hydroxyphenyl)pyruvate + L-Glutamate  (cytosol)
   Genes: DNICLGPH_01081 or DNICLGPH_01094 or DNICLGPH_01852 or DNICLGPH_02458 or DNICLGPH_03343 or DNICLGPH_03870

18. Tyrosine transaminase  irreversible (TYRTAi), EC 2.6.1.1, 2.6.1.5, 2.6.1.57, 2.6.1.9
   3-(4-Hydroxyphenyl)pyruvate + L-Glutamate => 2-Oxoglutarate + L-Tyrosine  (cytosol)
   Genes: DNICLGPH_03870

19. Chorismate mutase (CHORM), EC 5.4.99.5
   Chorismate => Prephenate  (cytosol)
   Genes: DNICLGPH_00866 or DNICLGPH_00869

20. Prephenate dehydrogenase (PPND), EC 1.3.1.12
   NAD+ + Prephenate => 3-(4-Hydroxyphenyl)pyruvate + CO2 + NADH  (cytosol)
   Genes: DNICLGPH_00869

21. Prephenate dehydratase (PPNDH), EC 4.2.1.51, 4.2.1.91
   H+ + Prephenate => CO2 + H2O + Phenylpyruvate  (cytosol)
   Genes: DNICLGPH_00866

22. Indole 3 pyruvate decarboxylase (INDPYRD), EC 4.1.1.43, 4.1.1.74
   H+ + Indolepyruvate <=> CO2 + Indole 3 acetaldehyde  (cytosol)
   Genes: DNICLGPH_04215

23. Phospho-L-tyrosine phosphatase (periplasmic) (TYRPpp)
   H2O + Phosphotyrosine => Phosphate + L-Tyrosine  (periplasm)

Genes: DNICLGPH_04847, DNICLGPH_02339, DNICLGPH_05179, DNICLGPH_04479, DNICLGPH_05177, DNICLGPH_00866, DNICLGPH_00869, DNICLGPH_04165, DNICLGPH_00870, DNICLGPH_02249, DNICLGPH_03059, DNICLGPH_04489, DNICLGPH_00860, DNICLGPH_04696, DNICLGPH_05560, DNICLGPH_05180, DNICLGPH_04215, DNICLGPH_01081, DNICLGPH_01094, DNICLGPH_01852, DNICLGPH_02458, DNICLGPH_03343, DNICLGPH_03870, DNICLGPH_02439, DNICLGPH_01306, DNICLGPH_01871, DNICLGPH_01912, DNICLGPH_04490, DNICLGPH_05181, DNICLGPH_05182